# Nucleotide metabolism - Phnomibacter ginsenosidimutans
KEGG pathway fls01232
Organism: Phnomibacter ginsenosidimutans (Prokaryotes > Bacteria > Bacteroidota > Phnomibacter)
Projected from a reference pathway through KEGG orthologs, so not all of it need apply to this organism.
Only part of this genome's gene assignments is listed here.
Class: Pathway map

[Guanine ribonucleotide biosynthesis, IMP => GDP,GTP (module M00050, complete in this genome)]
1. IMP => Xanthosine 5'-phosphate. IMP + NAD+ + H2O <=> Xanthosine 5'-phosphate + NADH + H+ (R01130, EC 1.1.1.205). Catalysed by IMP dehydrogenase: guaB (GLV81_15175).
2. Xanthosine 5'-phosphate => GMP. ATP + Xanthosine 5'-phosphate + Ammonia <=> AMP + Diphosphate + GMP (R01230, EC 6.3.5.2). Catalysed by GMP synthase (glutamine-hydrolysing): guaA (GLV81_04475). Alternatively: ATP + Xanthosine 5'-phosphate + L-Glutamine + H2O <=> AMP + Diphosphate + GMP + L-Glutamate (R01231, EC 6.3.5.2). Catalysed by GMP synthase (glutamine-hydrolysing): guaA.
3. GMP <=> GDP. ATP + GMP <=> ADP + GDP (R00332, EC 2.7.4.8). Catalysed by guanylate kinase: GLV81_16690.
4. GDP <=> GTP. ATP + GDP <=> ADP + GTP (R00330, EC 2.7.4.6). Catalysed by nucleoside-diphosphate kinase: GLV81_04060.

[Pyrimidine ribonucleotide biosynthesis, UMP => UDP/UTP,CDP/CTP (module M00052, complete in this genome)]
1. UMP <=> UDP. ATP + UMP <=> ADP + UDP (R00158, EC 2.7.4.22). Catalysed by uridylate kinase: GLV81_17335.
2. UDP <=> UTP. ATP + UDP <=> ADP + UTP (R00156, EC 2.7.4.6). Catalysed by nucleoside-diphosphate kinase: GLV81_04060.
3. UTP => CTP. ATP + UTP + Ammonia <=> ADP + Orthophosphate + CTP (R00571, EC 6.3.4.2). Catalysed by CTP synthase: GLV81_14025. Alternatively: ATP + UTP + L-Glutamine + H2O <=> ADP + Orthophosphate + CTP + L-Glutamate (R00573, EC 6.3.4.2). Catalysed by CTP synthase: GLV81_14025.
4. CTP <=> CDP. ATP + CDP <=> ADP + CTP (R00570, EC 2.7.4.6). Catalysed by nucleoside-diphosphate kinase: GLV81_04060.

[Adenine ribonucleotide biosynthesis, IMP => ADP,ATP (module M00049, complete in this genome)]
1. IMP => N6-(1,2-Dicarboxyethyl)-AMP. GTP + IMP + L-Aspartate <=> GDP + Orthophosphate + N6-(1,2-Dicarboxyethyl)-AMP (R01135, EC 6.3.4.4). Catalysed by adenylosuccinate synthase: GLV81_16490.
2. N6-(1,2-Dicarboxyethyl)-AMP => AMP. N6-(1,2-Dicarboxyethyl)-AMP <=> Fumarate + AMP (R01083, EC 4.3.2.2). Catalysed by adenylosuccinate lyase: purB (GLV81_07020).
3. AMP <=> ADP. ATP + AMP <=> 2 ADP (R00127, EC 2.7.4.3). Catalysed by adenylate kinase: GLV81_01775.
4. ADP <=> ATP. ATP + NDP <=> ADP + Nucleoside triphosphate (R00331, EC 2.7.4.6). Catalysed by nucleoside-diphosphate kinase: GLV81_04060.

[Deoxyribonucleotide biosynthesis, ADP/GDP/CDP/UDP => dATP/dGTP/dCTP/dUTP (module M00053, partly present)]
1. ADP => dADP. dADP + Thioredoxin disulfide + H2O <=> Thioredoxin + ADP (R02017, EC 1.17.4.1). Catalysed by ribonucleoside-diphosphate reductase alpha chain: GLV81_10200.
2. dADP <=> dATP. ATP + dADP <=> ADP + dATP (R01137, EC 2.7.4.6). Catalysed by nucleoside-diphosphate kinase: GLV81_04060.
3. New starting compound: GDP => dGDP. dGDP + Thioredoxin disulfide + H2O <=> GDP + Thioredoxin (R02019, EC 1.17.4.1). Catalysed by ribonucleoside-diphosphate reductase alpha chain: GLV81_10200.
4. dGDP <=> dGTP. ATP + dGDP <=> ADP + dGTP (R01857, EC 2.7.4.6). Catalysed by nucleoside-diphosphate kinase: GLV81_04060.
5. New starting compound: CDP => dCDP. dCDP + Thioredoxin disulfide + H2O <=> Thioredoxin + CDP (R02024, EC 1.17.4.1). Catalysed by ribonucleoside-diphosphate reductase alpha chain: GLV81_10200.
6. dCDP <=> dCTP. ATP + dCDP <=> ADP + dCTP (R02326, EC 2.7.4.6). Catalysed by nucleoside-diphosphate kinase: GLV81_04060.
7. New starting compound: UDP <=> dUDP. dUDP + Thioredoxin disulfide + H2O <=> Thioredoxin + UDP (R02018, EC 1.17.4.1). Catalysed by ribonucleoside-diphosphate reductase alpha chain: GLV81_10200.
8. dUDP <=> dUTP. ATP + dUDP <=> ADP + dUTP (R02331, EC 2.7.4.6). Catalysed by nucleoside-diphosphate kinase: GLV81_04060.

[Adenine ribonucleotide degradation, AMP => Urate (module M00958, partly present)]
1. AMP => IMP. Reaction R00181.
2. IMP => Inosine. IMP + H2O <=> Inosine + Orthophosphate (R01126, EC 3.1.3.5). Catalysed by 5'-nucleotidase: GLV81_15100; 5'/3'-nucleotidase: surE (GLV81_11235).
3. From the substrate of step 1: AMP => Adenosine. AMP + H2O <=> Adenosine + Orthophosphate (R00183, EC 3.1.3.5). Catalysed by 5'-nucleotidase: GLV81_15100; 5'/3'-nucleotidase: surE.
4. Adenosine => Inosine. Adenosine + H2O <=> Inosine + Ammonia (R01560, EC 3.5.4.4). Catalysed by adenosine deaminase: add (GLV81_06815).
5. Inosine <=> Hypoxanthine. Inosine + Orthophosphate <=> Hypoxanthine + alpha-D-Ribose 1-phosphate (R01863, EC 2.4.2.1). Catalysed by purine-nucleoside phosphorylase: GLV81_09715; purine-nucleoside phosphorylase: GLV81_11030.
6. Hypoxanthine => Xanthine. Reaction R01768 or R01769.
7. Xanthine => Urate. Reaction R02103 or R02107.

[Guanine ribonucleotide degradation, GMP => Urate (module M00959, partly present)]
1. GMP => Guanosine. GMP + H2O <=> Guanosine + Orthophosphate (R01227, EC 3.1.3.5). Catalysed by 5'-nucleotidase: GLV81_15100; 5'/3'-nucleotidase: surE.
2. Guanosine <=> Guanine. Guanosine + Orthophosphate <=> Guanine + alpha-D-Ribose 1-phosphate (R02147, EC 2.4.2.1). Catalysed by purine-nucleoside phosphorylase: GLV81_09715; purine-nucleoside phosphorylase: GLV81_11030.
3. Guanine => Xanthine. Reaction R01676.
4. Xanthine => Urate. Reaction R02103 or R02107.

[Further reactions]
- dUMP => dTMP. dUMP + 5,10-Methylenetetrahydrofolate <=> Dihydrofolate + dTMP (R02101, EC 2.1.1.45). Catalysed by thymidylate synthase: GLV81_10805.
- dTDP <=> dTTP. ATP + dTDP <=> ADP + dTTP (R02093, EC 2.7.4.6). Catalysed by nucleoside-diphosphate kinase: GLV81_04060.
- AMP => Adenine. AMP + H2O <=> Adenine + D-Ribose 5-phosphate (R00182, EC 3.2.2.4). Catalysed by AMP nucleosidase: GLV81_11220.
- Adenine => Hypoxanthine. Adenine + H2O <=> Hypoxanthine + Ammonia (R01244, EC 3.5.4.2). Catalysed by adenine deaminase: ade (GLV81_13950).
- Hypoxanthine => IMP. IMP + Diphosphate <=> Hypoxanthine + 5-Phospho-alpha-D-ribose 1-diphosphate (R01132, EC 2.4.2.8). Catalysed by hypoxanthine phosphoribosyltransferase: hpt (GLV81_03720).
- dGMP => Deoxyguanosine. dGMP + H2O <=> Deoxyguanosine + Orthophosphate (R01968, EC 3.1.3.5). Catalysed by 5'-nucleotidase: GLV81_15100; 5'/3'-nucleotidase: surE.
- Deoxyguanosine <=> Guanine. Deoxyguanosine + Orthophosphate <=> Guanine + 2-Deoxy-D-ribose 1-phosphate (R01969, EC 2.4.2.1). Catalysed by purine-nucleoside phosphorylase: GLV81_09715; purine-nucleoside phosphorylase: GLV81_11030.
- Guanine => GMP. GMP + Diphosphate <=> Guanine + 5-Phospho-alpha-D-ribose 1-diphosphate (R01229, EC 2.4.2.8). Catalysed by hypoxanthine phosphoribosyltransferase: hpt.
- dGMP <=> dGDP. ATP + dGMP <=> ADP + dGDP (R02090, EC 2.7.4.8). Catalysed by guanylate kinase: GLV81_16690.
- Uracil => UMP. UMP + Diphosphate <=> Uracil + 5-Phospho-alpha-D-ribose 1-diphosphate (R00966, EC 2.4.2.9). Catalysed by uracil phosphoribosyltransferase: GLV81_13935; pyrimidine operon attenuation protein / uracil phosphoribosyltransferase: pyrR (GLV81_08190), GLV81_11260.
- UMP => Uridine. UMP + H2O <=> Uridine + Orthophosphate (R00963, EC 3.1.3.5). Catalysed by 5'-nucleotidase: GLV81_15100; 5'/3'-nucleotidase: surE.
- Uridine <=> Uracil. Uridine + Orthophosphate <=> Uracil + alpha-D-Ribose 1-phosphate (R01876, EC 2.4.2.3). Catalysed by uridine phosphorylase: GLV81_07610.
- CMP => Cytidine. CMP + H2O <=> Cytidine + Orthophosphate (R00511, EC 3.1.3.5). Catalysed by 5'-nucleotidase: GLV81_15100; 5'/3'-nucleotidase: surE.
- CMP <=> CDP. ATP + CMP <=> ADP + CDP (R00512, EC 2.7.4.25). Catalysed by CMP/dCMP kinase: GLV81_09160.
- Cytidine => Uridine. Cytidine + H2O <=> Uridine + Ammonia (R01878, EC 3.5.4.5). Catalysed by cytidine deaminase: GLV81_13450.
- dCMP => dUMP. dCMP + H2O <=> dUMP + Ammonia (R01663, EC 3.5.4.12). Catalysed by dCMP deaminase: GLV81_14565.
- dUMP => Deoxyuridine. dUMP + H2O <=> Deoxyuridine + Orthophosphate (R02102, EC 3.1.3.5). Catalysed by 5'-nucleotidase: GLV81_15100; 5'/3'-nucleotidase: surE.
- Deoxyuridine => dUMP. ATP + Deoxyuridine <=> ADP + dUMP (R02099, EC 2.7.1.21). Catalysed by thymidine kinase: GLV81_09300.
- dCMP => Deoxycytidine. dCMP + H2O <=> Deoxycytidine + Orthophosphate (R01664, EC 3.1.3.5). Catalysed by 5'-nucleotidase: GLV81_15100; 5'/3'-nucleotidase: surE.
- Deoxycytidine => dCMP. ATP + Deoxycytidine <=> ADP + dCMP (R01666, EC 2.7.1.74). Catalysed by deoxyadenosine/deoxycytidine kinase: GLV81_14935.
- dCMP <=> dCDP. ATP + dCMP <=> ADP + dCDP (R01665, EC 2.7.4.25). Catalysed by CMP/dCMP kinase: GLV81_09160.
- Deoxycytidine => Deoxyuridine. Deoxycytidine + H2O <=> Deoxyuridine + Ammonia (R02485, EC 3.5.4.5). Catalysed by cytidine deaminase: GLV81_13450.
- dCTP => dUTP. dCTP + H2O <=> dUTP + Ammonia (R02325, EC 3.5.4.13). Catalysed by dCTP deaminase: GLV81_07300.
- dTMP => Thymidine. dTMP + H2O <=> Thymidine + Orthophosphate (R01569, EC 3.1.3.5). Catalysed by 5'-nucleotidase: GLV81_15100; 5'/3'-nucleotidase: surE.
- Thymidine => dTMP. ATP + Thymidine <=> ADP + dTMP (R01567, EC 2.7.1.21). Catalysed by thymidine kinase: GLV81_09300.
- dTTP => dTMP. dTTP + H2O <=> dTMP + Diphosphate (R11323, EC 3.6.1.-). Catalysed by nucleoside triphosphate pyrophosphatase: maf (GLV81_06715).
- Adenosine <=> Adenine. Adenosine + Orthophosphate <=> Adenine + alpha-D-Ribose 1-phosphate (R01561, EC 2.4.2.1). Catalysed by purine-nucleoside phosphorylase: GLV81_09715; purine-nucleoside phosphorylase: GLV81_11030.
- Xanthine => Xanthosine 5'-phosphate. Xanthosine 5'-phosphate + Diphosphate <=> Xanthine + 5-Phospho-alpha-D-ribose 1-diphosphate (R02142, EC 2.4.2.8). Catalysed by hypoxanthine phosphoribosyltransferase: hpt.
- Xanthosine 5'-phosphate => Xanthosine. Xanthosine 5'-phosphate + H2O <=> Xanthosine + Orthophosphate (R02719, EC 3.1.3.5). Catalysed by 5'-nucleotidase: GLV81_15100; 5'/3'-nucleotidase: surE.
- Xanthosine <=> Xanthine. Xanthosine + Orthophosphate <=> Xanthine + alpha-D-Ribose 1-phosphate (R02297, EC 2.4.2.1). Catalysed by purine-nucleoside phosphorylase: GLV81_09715; purine-nucleoside phosphorylase: GLV81_11030.
- UTP => UMP. UTP + H2O <=> UMP + Diphosphate (R00662, EC 3.6.1.-). Catalysed by nucleoside triphosphate pyrophosphatase: maf.
- CTP => CMP. CTP + H2O <=> CMP + Diphosphate (R00515, EC 3.6.1.-). Catalysed by nucleoside triphosphate pyrophosphatase: maf.
- XTP => Xanthosine 5'-phosphate. XTP + H2O <=> Xanthosine 5'-phosphate + Diphosphate (R02720, EC 3.6.1.66). Catalysed by XTP/dITP diphosphohydrolase: rdgB (GLV81_13985).
- dIDP <=> dITP. ATP + dIDP <=> ADP + dITP (R03530, EC 2.7.4.6). Catalysed by nucleoside-diphosphate kinase: GLV81_04060.
- dITP => 2'-Deoxyinosine 5'-phosphate. dITP + H2O <=> 2'-Deoxyinosine 5'-phosphate + Diphosphate (R03531, EC 3.6.1.66). Catalysed by XTP/dITP diphosphohydrolase: rdgB.
- 2'-Deoxyinosine 5'-phosphate => Deoxyinosine. 2'-Deoxyinosine 5'-phosphate + H2O <=> Deoxyinosine + Orthophosphate (R12958, EC 3.1.3.5). Catalysed by 5'-nucleotidase: GLV81_15100; 5'/3'-nucleotidase: surE.
- Deoxyinosine <=> Hypoxanthine. Deoxyinosine + Orthophosphate <=> Hypoxanthine + 2-Deoxy-D-ribose 1-phosphate (R02748, EC 2.4.2.1). Catalysed by purine-nucleoside phosphorylase: GLV81_09715; purine-nucleoside phosphorylase: GLV81_11030.
- IDP <=> ITP. ATP + IDP <=> ADP + ITP (R00722, EC 2.7.4.6). Catalysed by nucleoside-diphosphate kinase: GLV81_04060.
- dAMP <=> dADP. ATP + dAMP <=> ADP + dADP (R01547, EC 2.7.4.3). Catalysed by adenylate kinase: GLV81_01775.
- dAMP => Deoxyadenosine. dAMP + H2O <=> Deoxyadenosine + Orthophosphate (R02088, EC 3.1.3.5). Catalysed by 5'-nucleotidase: GLV81_15100; 5'/3'-nucleotidase: surE.
- Deoxyadenosine => dAMP. ATP + Deoxyadenosine <=> ADP + dAMP (R02089, EC 2.7.1.76). Catalysed by deoxyadenosine/deoxycytidine kinase: GLV81_14935.
- Deoxyadenosine => Deoxyinosine. Deoxyadenosine + H2O <=> Deoxyinosine + Ammonia (R02556, EC 3.5.4.4). Catalysed by adenosine deaminase: add.
- Deoxyadenosine <=> Adenine. Deoxyadenosine + Orthophosphate <=> Adenine + 2-Deoxy-D-ribose 1-phosphate (R02557, EC 2.4.2.1). Catalysed by purine-nucleoside phosphorylase: GLV81_09715; purine-nucleoside phosphorylase: GLV81_11030.

[Modules complete in this genome]
- Adenine ribonucleotide biosynthesis, IMP => ADP,ATP (M00049)
- Guanine ribonucleotide biosynthesis, IMP => GDP,GTP (M00050)
- Pyrimidine ribonucleotide biosynthesis, UMP => UDP/UTP,CDP/CTP (M00052)
